One subsystem of Brevundimonas-naejangsanensis (paromita98/RECONSTRUCTION-OF-GENOME-SCALE-METABOLIC-MODEL), a genome-scale metabolic model of Brevundimonas naejangsanensis: 3 reactions.

- H2O + O2 + S => H+ + Sulfite in the cytosol. Sulfur:oxygen oxidoreductase (EC 1.13.11.18), no gene assigned.
- H2O + O2 + S-Sulfanylglutathione => 2 H+ + GSH + Sulfite in the cytosol. S-sulfanylglutathione:oxygen oxidoreductase (EC 1.13.11.18), no gene assigned.
- H+ + GSH + S <=> S-Sulfanylglutathione in the cytosol. R08677 (EC 1.13.11.18), no gene assigned.

Subsystem: sulfur oxidation I (aerobic)